One subsystem of Model Exported from COBRA Toolbox (emilpaulitz/PCM), a genome-scale metabolic model of an organism or community that the file does not name: 4 reactions and 7 genes.

1. Phosphoglucomutase, EC 5.4.2.2
   beta-D-glucose 6-phosphate ⇌ Glucose 1-phosphate  (chloroplast)
   Genes: Lj0g3v0298899.1 or Lj4g3v3099620.1 or Lj5g3v2029660.1 or Lj5g3v2029660.2

2. alpha-D-glucose 1,6-phosphomutase, EC 5.4.2.2
   2 H+, proton + Glucose 1-phosphate ⇌ D-Glucose 6-phosphate  (chloroplast)
   Genes: Lj5g3v2029660.1 or Lj5g3v2029660.2

3. dTDP-4-dehydro-6-deoxy-alpha-D-glucose 3,5-epimerase;, EC 5.1.3.13
   dTDP-4-oxo-6-deoxy-D-glucose → dTDP-4-dehydro-beta-L-rhamnose  (chloroplast)
   Genes: Potri.001G112000 or Potri.003G120000 or Potri.018G008800
   Note: Evidence and GPR from Uniprot or BRENDA

4. dTDP-beta-L-rhamnose:NADP+ 4-oxidoreductase;, EC 1.1.1.133
   NADPH + H+, proton + dTDP-4-dehydro-beta-L-rhamnose → NADP+ + dTDP-L-rhamnose  (chloroplast)
   Genes: Potri.001G112000 or Potri.003G120000 or Potri.018G008800
   Note: Evidence and GPR from Uniprot or BRENDA

Genes: Lj5g3v2029660.1, Lj5g3v2029660.2, Lj0g3v0298899.1, Lj4g3v3099620.1, Potri.001G112000, Potri.003G120000, Potri.018G008800

Subsystem: MetaCyc:dTDP-beta-L-rhamnose biosynthesis